Pathway: Aminoacyl-tRNA biosynthesis - Methylobacterium sp. AMS5
KEGG pathway meta00970
Organism: Methylobacterium sp. AMS5 (Prokaryotes > Bacteria > Alphaproteobacteria > Methylobacterium)
Genes are placed on KEGG's reference pathway by orthology. The organism may not use every step.
Class: Genetic Information Processing > Translation

[Reactions]
- L-Asparaginyl-tRNA(Asn) => L-Aspartyl-tRNA(Asn). L-Asparaginyl-tRNA(Asn) + L-Glutamate + Orthophosphate + ADP <=> L-Aspartyl-tRNA(Asn) + L-Glutamine + ATP + H2O (R04212, EC 6.3.5.6). Catalysed by aspartyl-tRNA(Asn)/glutamyl-tRNA(Gln) amidotransferase subunit A: Y590_16275, Y590_17170; aspartyl-tRNA(Asn)/glutamyl-tRNA(Gln) amidotransferase subunit B: gatB (Y590_14880); aspartyl-tRNA(Asn)/glutamyl-tRNA(Gln) amidotransferase subunit C: Y590_16270.
- Glutaminyl-tRNA => L-Glutamyl-tRNA(Gln). Glutaminyl-tRNA + L-Glutamate + Orthophosphate + ADP <=> L-Glutamyl-tRNA(Gln) + L-Glutamine + ATP + H2O (R03905, EC 6.3.5.7). Catalysed by aspartyl-tRNA(Asn)/glutamyl-tRNA(Gln) amidotransferase subunit A: Y590_16275, Y590_17170; aspartyl-tRNA(Asn)/glutamyl-tRNA(Gln) amidotransferase subunit B: gatB; aspartyl-tRNA(Asn)/glutamyl-tRNA(Gln) amidotransferase subunit C: Y590_16270.
- L-Glutamate => L-Glutamyl-tRNA(Glu). tRNA(Glu) + L-Glutamate + ATP <=> L-Glutamyl-tRNA(Glu) + Diphosphate + AMP (R05578, EC 6.1.1.17). Catalysed by glutamyl-tRNA synthetase: Y590_23950, Y590_24295.

[Other genes on the map]
- Y590_01950: tRNA-Ala [K14218]
- Y590_02880: tRNA-Ala [K14218]
- Y590_04170: tRNA-Ala [K14218]
- Y590_06145: tRNA-Ala [K14218]
- Y590_06245: tRNA-Ala [K14218]
- Y590_11740: tRNA-Ala [K14218]
- Y590_18790: tRNA-Ala [K14218]
- Y590_05875: tRNA-Arg [K14219]
- Y590_06260: tRNA-Arg [K14219]
- Y590_19135: tRNA-Arg [K14219]
- Y590_24035: tRNA-Asn [K14220]
- Y590_04520: tRNA-Asp [K14221]
- Y590_24030: tRNA-Cys [K14222]
- Y590_21740: tRNA-Gln [K14223]
- Y590_22000: tRNA-Gln [K14223]
- Y590_00245: tRNA-Glu [K14224]
- Y590_04030: tRNA-Glu [K14224]
- Y590_04135: tRNA-Glu [K14224]
- Y590_01850: tRNA-Gly [K14225]
- Y590_07830: tRNA-Gly [K14225]
- Y590_17085: tRNA-Gly [K14225]
- Y590_13395: tRNA-His [K14226]
- Y590_01955: tRNA-Ile [K14227]
- Y590_02885: tRNA-Ile [K14227]
- Y590_04175: tRNA-Ile [K14227]
- Y590_06150: tRNA-Ile [K14227]
- Y590_06250: tRNA-Ile [K14227]
- Y590_24995: tRNA-Ile [K14227]
- Y590_02690: tRNA-Leu [K14228]
- Y590_10590: tRNA-Leu [K14228]
- Y590_11670: tRNA-Leu [K14228]
- Y590_21020: tRNA-Leu [K14228]
- Y590_21955: tRNA-Leu [K14228]
- Y590_14940: tRNA-Lys [K14229]
- Y590_24780: tRNA-Lys [K14229]
- Y590_00200: tRNA-Met [K14230]
- Y590_01935: tRNA-Met [K14230]
- Y590_02865: tRNA-Met [K14230]
- Y590_04155: tRNA-Met [K14230]
- Y590_06130: tRNA-Met [K14230]
- Y590_06230: tRNA-Met [K14230]
- Y590_17680: tRNA-Met [K14230]
- Y590_24990: tRNA-Met [K14230]
- Y590_12565: tRNA-Phe [K14231]
- Y590_15270: tRNA-Pro [K14232]
- Y590_19130: tRNA-Pro [K14232]
- Y590_23020: tRNA-Pro [K14232]
- Y590_00815: tRNA-Ser [K14233]
- Y590_01220: tRNA-Ser [K14233]
- Y590_02755: tRNA-Ser [K14233]
- Y590_18165: tRNA-Ser [K14233]
- Y590_10220: tRNA-Thr [K14234]
- Y590_12580: tRNA-Thr [K14234]
- Y590_24965: tRNA-Thr [K14234]
- Y590_19890: tRNA-Trp [K14235]
- Y590_13310: tRNA-Tyr [K14236]
- Y590_00865: tRNA-Val [K14237]
- Y590_09075: tRNA-Val [K14237]
- Y590_11695: tRNA-Val [K14237]
